AGORA2 Enterococcus faecalis B1138: Fructose and mannose metabolism
Organism: Enterococcus faecalis B1138
11 reactions and 9 genes.

1. D-Fructose 1-Phosphate D-Glyceraldehyde-3-Phosphate-Lyase (FBA2), EC 4.1.2.13
   D-Fructose 1-phosphate <=> Dihydroxyacetone phosphate + D-Glyceraldehyde  (cytosol)
   Genes: SO1_RS07500

2. Rhamnulose-1-phosphate aldolase (RMPA), EC 4.1.2.19
   L-Rhamnulose 1-phosphate <=> Dihydroxyacetone phosphate + (S)-lactaldehyde  (cytosol)
   Genes: SO1_RS19615

3. Hexokinase (D-Mannose:ATP) (HEX4), EC 2.7.1.1, 2.7.1.7
   ATP + D-Mannose => ADP + H+ + D-Mannose 6-phosphate  (cytosol)

4. Mannose-6-Phosphate Isomerase (MAN6PI), EC 5.3.1.8
   D-Mannose 6-phosphate <=> D-Fructose 6-phosphate  (cytosol)
   Genes: SO1_RS13875

5. mannitol-1-phosphate 5-dehydrogenase (M1PD), EC 1.1.1.17
   D-Mannitol 1-phosphate + NAD+ <=> D-Fructose 6-phosphate + H+ + NADH  (cytosol)
   Genes: SO1_RS19510

6. sorbitol-6-phosphate dehydrogenase (SBTPD), EC 1.1.1.140
   NAD+ + D-Sorbitol 6-phosphate <=> D-Fructose 6-phosphate + H+ + NADH  (cytosol)
   Genes: SO1_RS17570

7. Phosphomannomutase (PMANM), EC 5.4.2.8
   D-Mannose 1-phosphate <=> D-Mannose 6-phosphate  (cytosol)
   Genes: SO1_RS13265

8. L-rhamnose isomerase (RMI), EC 5.3.1.14
   L-Rhamnose <=> L-Rhamnulose  (cytosol)
   Genes: SO1_RS19610

9. rhamnulokinase (RMK), EC 2.7.1.5
   ATP + L-Rhamnulose => ADP + H+ + L-Rhamnulose 1-phosphate  (cytosol)
   Genes: SO1_RS19605

10. xylose isomerase (XYLI2), EC 5.3.1.5
   D-glucose <=> D-Fructose  (cytosol)
   Genes: SO1_RS04485

11. Hexokinase (D-Fructose:ATP) (HEX7), EC 2.7.1.1, 2.7.1.4
   ATP + D-Fructose => ADP + D-Fructose 6-phosphate + H+  (cytosol)